Organism: Bos taurus
Category: Metabolic

Summary:
A triglyceride (TG, triacylglycerol, TAG, or triacylglyceride) is an ester derived from glycerol and three fatty acids. Triglycerides are the main constituents of body fat in humans and other animals, as well as vegetable fat. They are also present in the blood to enable the bidirectional transference of adipose fat and blood glucose from the liver, and are a major component of human skin oils (Wikipedia). De novo biosynthesis of triglycerides is also known as the phosphatidic acid pathway, and it is mainly associated with the liver and adipose tissue. All membrane-localized enzymes are coloured dark green in the image. First, dihydroxyacetone phosphate (or glycerone phosphate) from glycolysis is used by the cytosolic enzyme glycerol-3-phosphate dehydrogenase [NAD(+)] to synthesize sn-glycerol 3-phosphate. Second, the mitochondrial outer membrane enzyme glycerol-3-phosphate acyltransferase esterifies an acyl-group to the sn-1 position of sn-glycerol 3-phosphate to form 1-acyl-sn-glycerol 3-phosphate (lysophosphatidic acid or LPA). The next three steps are localized to the endoplasmic reticulum membrane. The enzyme 1-acyl-sn-glycerol-3-phosphate acyltransferase converts LPA into phosphatidic acid (1,2-diacyl-sn-glycerol 3-phosphate) by esterifying an acyl-group to the sn-2 position of the glycerol backbone. Next, magnesium-dependent phosphatidate phosphatase catalyzes the conversion of phosphatidic acid into diacylglycerol. Last, the enzyme diacylglycerol O-acyltransferase synthesizes triacylglycerol from diacylglycerol and a fatty acyl-CoA.

Reactions:
1. NADH + Dihydroxyacetone phosphate + Hydrogen Ion => NAD + Glycerol 3-phosphate; catalyst: Glycerol-3-phosphate dehydrogenase [NAD(+)], cytoplasmic (GPD1)
2. Glycerol 3-phosphate + cis-Vaccenoyl-CoA => Coenzyme A + LPA(18:1(11Z)/0:0); catalyst: Dihydroxyacetone phosphate acyltransferase (GNPAT)
3. Transport: LPA(18:1(11Z)/0:0) [Mitochondrial Outer Membrane] => LPA(18:1(11Z)/0:0) [Endoplasmic Reticulum Membrane]
4. Oleoyl-CoA + LPA(18:1(11Z)/0:0) => Coenzyme A + PA(18:1(11Z)/18:1(9Z)); catalyst: 1-acyl-sn-glycerol-3-phosphate acyltransferase alpha (AGPAT1)
5. Water + PA(18:1(11Z)/18:1(9Z)) => DG(18:1(11Z)/18:1(9Z)/0:0) + Phosphate; catalyst: Lipin 1 (LPIN1)
6. DG(18:1(11Z)/18:1(9Z)/0:0) + Adrenoyl-CoA => Coenzyme A + TG(18:1(11Z)/18:1(9Z)/22:4(7Z,10Z,13Z,16Z)); catalyst: Diacylglycerol O-acyltransferase 1 (DGAT1)

Linked pathways:
Glycolysis via Dihydroxyacetone phosphate

Proteins:
Glycerol-3-phosphate dehydrogenase [NAD(+)], cytoplasmic (GPD1, Q5EA88); Dihydroxyacetone phosphate acyltransferase (GNPAT, A4IF87); Lipin 1 (LPIN1, E1BPE8); Diacylglycerol O-acyltransferase 1 (DGAT1, Q8MK44); 1-acyl-sn-glycerol-3-phosphate acyltransferase alpha (AGPAT1, Q95JH2)

Metabolites:
Adrenoyl-CoA; Coenzyme A; DG(18:1(11Z)/18:1(9Z)/0:0); Dihydroxyacetone phosphate; Glycerol 3-phosphate; Hydrogen Ion; LPA(18:1(11Z)/0:0); NAD; NADH; Oleoyl-CoA; PA(18:1(11Z)/18:1(9Z)); Phosphate; TG(18:1(11Z)/18:1(9Z)/22:4(7Z,10Z,13Z,16Z)); Water; cis-Vaccenoyl-CoA

Pathway: De Novo Triacylglycerol Biosynthesis TG(18:1(11Z)/18:1(9Z)/22:4(7Z,10Z,13Z,16Z)) (SMP0074888, PW075904)